One subsystem of Path2Models BMID000000141888, a genome-scale metabolic model of Acidimicrobium ferrooxidans (strain DSM 10331 / JCM 15462 / NBRC 103882 / ICP): 47 reactions and 49 genes.
The model assigns no subsystems; reactions are grouped by the KEGG pathway of their KEGG reaction, so a group may be only a fragment of its pathway. Arrows are two-way because the pipeline did not curate directions.

1. ATP:UMP phosphotransferase, EC 2.7.4.14, 2.7.4.22, 2.7.4.25, 2.7.4.4
   UDP + ADP <-> ATP + UMP(2-)  (intracellular)
   Genes: Afer_0628 or Afer_1351 or MetaCyc_GHMR_639_MONOMER or MetaCyc_GHMR_1381_MONOMER

2. UMP:diphosphate phospho-alpha-D-ribosyltransferase, EC 2.4.2.9
   uracil + 5-phosphoribosyl diphosphate <-> diphosphate(3-) + UMP(2-)  (intracellular)
   Genes: Afer_1703 or MetaCyc_GHMR_1743_MONOMER

3. Orotidine-5'-phosphate:diphosphate phospho-alpha-D-ribosyl-transferase, EC 2.4.2.10
   orotate + 5-phosphoribosyl diphosphate <-> diphosphate(3-) + orotidine 5'-phosphate(3-)  (intracellular)
   Genes: Afer_1944 or MetaCyc_GHMR_1992_MONOMER

4. orotidine-5'-phosphate carboxy-lyase (UMP-forming), EC 4.1.1.23
   H(+) + orotidine 5'-phosphate(3-) <-> CO(2) + UMP(2-)  (intracellular)
   Genes: Afer_1697 or MetaCyc_GHMR_1737_MONOMER

5. Uridine triphosphate pyrophosphohydrolase, EC 3.1.3.31, 3.1.4.1, 3.6.1.19, 3.6.1.23, 3.6.1.8, 3.6.1.9
   H(+) + diphosphate(3-) + UMP(2-) <-> UTP (3-) + H2O  (intracellular)
   Genes: Afer_1750

6. UTP:RNA uridylyltransferase, EC 2.7.7.48, 2.7.7.52, 2.7.7.6
   diphosphate(3-) + A 3'-phosphopolynucleotide <-> UTP (3-) + A 3'-phosphopolynucleotide  (intracellular)
   Genes: Afer_0391 or Afer_0392 or Afer_0426 or Afer_1694

7. polyribonucleotide:phosphate uridylyltransferase, EC 2.7.7.8
   UDP + A 3'-phosphopolynucleotide <-> A 3'-phosphopolynucleotide + phosphate  (intracellular)
   Genes: Afer_0643

8. CTP:RNA cytidylyltransferase (DNA-directed), EC 2.7.7.48, 2.7.7.6
   A 3'-phosphopolynucleotide + CTP(3-) <-> diphosphate(3-) + A 3'-phosphopolynucleotide  (intracellular)
   Genes: Afer_0391 or Afer_0392 or Afer_0426 or Afer_1694

9. polyribonucleotide:phosphate cytidylyltransferase, EC 2.7.7.8
   CDP + A 3'-phosphopolynucleotide <-> A 3'-phosphopolynucleotide + phosphate  (intracellular)
   Genes: Afer_0643

10. Deoxycytidine triphosphate:DNA deoxynucleotidyltransferase (DNA-directed), EC 2.7.7.7
   diphosphate(3-) + DNA <-> dCTP(3-) + DNA  (intracellular)
   Genes: Afer_0002 or Afer_0102 or Afer_1080 or Afer_1303 or Afer_1467 or Afer_1638

11. ATP:dCDP phosphotransferase, EC 2.7.4.6
   H(+) + ATP + dCDP <-> dCTP(3-) + ADP  (intracellular)
   Genes: Afer_0765 or MetaCyc_GHMR_777_MONOMER

12. dCTP aminohydrolase, EC 3.5.4.13, 3.5.4.14
   H(+) + H2O + dCTP(3-) <-> NH4(+) + dUTP(3-)  (intracellular)
   Genes: Afer_0052 or MetaCyc_GHMR_53_MONOMER

13. dUTP nucleotidohydrolase, EC 3.6.1.19, 3.6.1.23
   H2O + dUTP(3-) <-> H(+) + diphosphate(3-) + dUMP  (intracellular)
   Genes: Afer_0865 or Afer_1750 or MetaCyc_GHMR_878_MONOMER

14. ATP:dUMP phosphotransferase, EC 2.7.4.14, 2.7.4.22, 2.7.4.25, 2.7.4.4, 2.7.4.9, 2.7.4.-
   dUDP + ADP <-> dUMP + ATP  (intracellular)
   Genes: Afer_1920

15. 5,10-Methylenetetrahydrofolate:dUMP C-methyltransferase, EC 2.1.1.45
   (6R)-5,10-methylenetetrahydrofolate + dUMP <-> dTMP + dihydrofolate(2-)  (intracellular)

16. ATP:dTMP phosphotransferase, EC 2.7.4.12, 2.7.4.9
   dTDP + ADP <-> dTMP + ATP  (intracellular)
   Genes: Afer_1920 or MetaCyc_GHMR_1965_MONOMER

17. ATP:thymidine 5'-phosphotransferase, EC 2.7.1.21
   H(+) + dTMP + ADP <-> ATP + thymidine  (intracellular)

18. thymidine:phosphate deoxy-alpha-D-ribosyltransferase, EC 2.4.2.2, 2.4.2.4
   thymidine + phosphate <-> thymine + 2-deoxy-alpha-D-ribose 1-phosphate(2-)  (intracellular)

19. 5,10-methylenetetrahydrofolate,NADPH:dUMP C-methyltransferase, EC 2.1.1.148
   H(+) + (6R)-5,10-methylenetetrahydrofolate + dUMP + NADPH <-> dTMP + NADP(+) + (6S)-5,6,7,8-tetrahydrofolate  (intracellular)
   Genes: MetaCyc_GHMR_933_MONOMER

20. NADPH:oxidized-thioredoxin oxidoreductase, EC 1.6.4.5, 1.8.1.9
   H(+) + thioredoxin disulfide + NADPH <-> thioredoxin + NADP(+)  (intracellular)
   Genes: Afer_0030 or MetaCyc_GHMR_30_MONOMER

21. 2'-Deoxyuridine 5'-diphosphate:oxidized-thioredoxin 2'-oxidoreductase, EC 1.17.4.1
   thioredoxin + UDP <-> thioredoxin disulfide + H2O + dUDP  (intracellular)
   Genes: Afer_1025 or MetaCyc_GHMR_1039_MONOMER

22. ATP:dUDP phosphotransferase, EC 2.7.4.6
   H(+) + ATP + dUDP <-> dUTP(3-) + ADP  (intracellular)
   Genes: Afer_0765

23. 2'-Deoxycytidine diphosphate:oxidized-thioredoxin 2'-oxidoreductase, EC 1.17.4.1
   thioredoxin + CDP <-> thioredoxin disulfide + H2O + dCDP  (intracellular)
   Genes: Afer_1025

24. ATP:dCMP phosphotransferase, EC 2.7.4.14, 2.7.4.25, 2.7.4.-
   dCDP + ADP <-> dCMP(2-) + ATP  (intracellular)
   Genes: Afer_1351 or MetaCyc_GHMR_1381_MONOMER

25. dCDP nucleotidohydrolase, EC 3.6.1.12, 3.6.1.15, 3.6.1.19, 3.6.1.6, 3.6.1.9
   H2O + dCDP <-> H(+) + dCMP(2-) + phosphate  (intracellular)
   Genes: Afer_1351

26. dCMP aminohydrolase, EC 3.5.4.12, 3.5.4.14
   H(+) + H2O + dCMP(2-) <-> NH4(+) + dUMP  (intracellular)
   Genes: MetaCyc_GHMR_2068_MONOMER

27. CTP aminohydrolase, EC 3.5.4.13
   H(+) + H2O + CTP(3-) <-> UTP (3-) + NH4(+)  (intracellular)
   Genes: Afer_0052

28. UTP:ammonia ligase (ADP-forming), EC 6.3.4.2
   2 H(+) + CTP(3-) + ADP + phosphate <-> UTP (3-) + NH4(+) + ATP  (intracellular)
   Genes: Afer_1135

29. Cytosine aminohydrolase, EC 3.5.4.1
   H(+) + H2O + cytosine <-> NH4(+) + uracil  (intracellular)

30. Cytidine aminohydrolase, EC 3.5.4.5
   H(+) + H2O + cytidine <-> NH4(+) + uridine  (intracellular)

31. GTP:uridine 5'-phosphotransferase, EC 2.7.1.48
   H(+) + uridine + GTP <-> H(+) + GDP(2-) + UMP(2-)  (intracellular)

32. GTP:cytidine 5'-phosphotransferase, EC 2.7.1.-, 2.7.1.48
   H(+) + cytidine + GTP <-> H(+) + GDP(2-) + CMP  (intracellular)

33. ATP:uridine 5'-phosphotransferase, EC 2.7.1.48
   H(+) + ADP + UMP(2-) <-> uridine + ATP  (intracellular)

34. Uridine:phosphate alpha-D-ribosyltransferase, EC 2.4.2.2, 2.4.2.3
   uridine + phosphate <-> uracil + alpha-D-ribose 1-phosphate(2-)  (intracellular)

35. ATP:UDP phosphotransferase, EC 2.7.4.6
   H(+) + UDP + ATP <-> UTP (3-) + ADP  (intracellular)
   Genes: Afer_0765 or MetaCyc_GHMR_777_MONOMER

36. UTP:L-glutamine amido-ligase (ADP-forming), EC 6.3.4.2
   2 H(+) + CTP(3-) + ADP + L-glutamate + phosphate <-> UTP (3-) + H2O + ATP + L-glutamine zwitterion  (intracellular)
   Genes: Afer_1135 or MetaCyc_GHMR_1155_MONOMER

37. hydrogen-carbonate:L-glutamine amido-ligase (ADP-forming, carbamate-phosphorylating), EC 6.3.5.5
   H2O + 2 ATP + L-glutamine zwitterion + bicarbonate <-> 2 H(+) + carbamoyl phosphate(2-) + 2 ADP + L-glutamate + phosphate  (intracellular)
   Genes: Afer_1699 or Afer_1700 or MetaCyc_GHMR_740_MONOMER or MetaCyc_GHMR_1046_MONOMER or MetaCyc_GHMR_1739_MONOMER or MetaCyc_GHMR_1740_MONOMER

38. carbamoyl-phosphate:L-aspartate carbamoyltransferase, EC 2.1.3.2
   H(+) + N-carbamoyl-L-aspartate(2-) + phosphate <-> carbamoyl phosphate(2-) + L-aspartate(1-)  (intracellular)
   Genes: Afer_1702 or MetaCyc_GHMR_1742_MONOMER

39. deoxythymidine triphosphate:DNA deoxynucleotidyltransferase (DNA-directed), EC 2.7.7.7
   diphosphate(3-) + DNA <-> dTTP(3-) + DNA  (intracellular)
   Genes: Afer_0002 or Afer_0102 or Afer_1080 or Afer_1303 or Afer_1467 or Afer_1638

40. ATP:dTDP phosphotransferase, EC 2.7.4.6
   H(+) + dTDP + ATP <-> dTTP(3-) + ADP  (intracellular)
   Genes: Afer_0765 or MetaCyc_GHMR_777_MONOMER

41. (S)-dihydroorotate:fumarate oxidoreductase, EC 1.3.98.1
   orotate + succinate(2-) <-> (S)-dihydroorotate + fumarate(2-)  (intracellular)
   Genes: Afer_1698 or MetaCyc_GHMR_1738_MONOMER

42. (S)-dihydroorotate amidohydrolase, EC 3.5.2.3
   H2O + (S)-dihydroorotate <-> H(+) + N-carbamoyl-L-aspartate(2-)  (intracellular)
   Genes: Afer_1701 or MetaCyc_GHMR_1739_MONOMER

43. (S)-dihydroorotate:quinone oxidoreductase, EC 1.3.5.2
   orotate + a quinol <-> a quinone + (S)-dihydroorotate  (intracellular)
   Genes: Afer_1698

44. (S)-dihydroorotate:NAD+ oxidoreductase, EC 1.3.1.14, 1.3.3.2, 1.3.99.11
   H(+) + NADH(2-) + orotate <-> (S)-dihydroorotate + NAD(+)  (intracellular)
   Genes: Afer_1698 or MetaCyc_GHMR_1738_MONOMER

45. ATP:CDP phosphotransferase, EC 2.7.4.3, 2.7.4.6
   H(+) + CDP + ATP <-> CTP(3-) + ADP  (intracellular)
   Genes: Afer_0765 or MetaCyc_GHMR_777_MONOMER

46. ATP:CMP phosphotransferase, EC 2.7.4.14, 2.7.4.25, 2.7.4.3
   CDP + ADP <-> ATP + CMP  (intracellular)
   Genes: Afer_1351 or MetaCyc_GHMR_1381_MONOMER

47. ATP:cytidine 5'-phosphotransferase, EC 2.7.1.-, 2.7.1.48, 2.7.1.76
   H(+) + CMP + ADP <-> ATP + cytidine  (intracellular)

Subsystem: Pyrimidine metabolism